Organism: Homo sapiens
Category: Metabolic

## Description
A triglyceride (TG, triacylglycerol, TAG, or triacylglyceride) is an ester derived from glycerol and three fatty acids. Triglycerides are the main constituents of body fat in humans and other animals, as well as vegetable fat. They are also present in the blood to enable the bidirectional transference of adipose fat and blood glucose from the liver, and are a major component of human skin oils. (Wikipedia) De novo biosynthesis of triglycerides is also known as the phosphatidic acid pathway, and it is mainly associated with the liver and adipose tissue. All membrane-localized enzymes are coloured dark green in the image. First, dihydroxyacetone phosphate (or glycerone phosphate) from glycolysis is used by the cytosolic enzyme glycerol-3-phosphate dehydrogenase [NAD(+)] to synthesize sn-glycerol 3-phosphate. Second, the mitochondrial outer membrane enzyme glycerol-3-phosphate acyltransferase esterifies an acyl-group to the sn-1 position of sn-glycerol 3-phosphate to form 1-acyl-sn-glycerol 3-phosphate (lysophosphatidic acid or LPA). The next three steps are localized to the endoplasmic reticulum membrane. The enzyme 1-acyl-sn-glycerol-3-phosphate acyltransferase converts LPA into phosphatidic acid (1,2-diacyl-sn-glycerol 3-phosphate) by esterifying an acyl-group to the sn-2 position of the glycerol backbone. Next, magnesium-dependent phosphatidate phosphatase catalyzes the conversion of phosphatidic acid into diacylglycerol. Last, the enzyme diacylglycerol O-acyltransferase synthesizes triacylglycerol from diacylglycerol and a fatty acyl-CoA.

## Reactions and transport
1. NADH + Dihydroxyacetone phosphate + Hydrogen Ion => NAD + Glycerol 3-phosphate; catalyst: Glycerol-3-phosphate dehydrogenase [NAD(+)], cytoplasmic (GPD1)
2. Octanoyl-CoA + Glycerol 3-phosphate => Coenzyme A + LPA(8:0/0:0); catalyst: Glycerol-3-phosphate acyltransferase 1, mitochondrial (GPAM)
3. LPA(8:0/0:0) + Decanoyl-CoA => Coenzyme A + PA(8:0/10:0); catalyst: 1-acyl-sn-glycerol-3-phosphate acyltransferase alpha (AGPAT1)
4. Water + PA(8:0/10:0) => Phosphate + DG(8:0/10:0/0:0); catalyst: Phosphatidate phosphatase LPIN1 (LPIN1)
5. Tetradecanoyl-CoA + DG(8:0/10:0/0:0) => Coenzyme A + TG(8:0/10:0/14:0); catalyst: Diacylglycerol O-acyltransferase 1 (DGAT1)

## Linked pathways
Glycolysis via Dihydroxyacetone phosphate

## Proteins
Glycerol-3-phosphate acyltransferase 1, mitochondrial (GPAM, Q9HCL2); Glycerol-3-phosphate dehydrogenase [NAD(+)], cytoplasmic (GPD1, P21695); 1-acyl-sn-glycerol-3-phosphate acyltransferase alpha (AGPAT1, Q99943); Diacylglycerol O-acyltransferase 1 (DGAT1, O75907); Phosphatidate phosphatase LPIN1 (LPIN1, Q14693)

## Metabolites
Coenzyme A; DG(8:0/10:0/0:0); Decanoyl-CoA; Dihydroxyacetone phosphate; Glycerol 3-phosphate; Hydrogen Ion; LPA(8:0/0:0); NAD; NADH; Octanoyl-CoA; PA(8:0/10:0); Phosphate; TG(8:0/10:0/14:0); Tetradecanoyl-CoA; Water

## References
PMID 18238778, PMID 21873652, PMID 16214399, PMID 8944226, PMID 24549054, PMID 7772607, PMID 14702039, PMID 17974005

Pathway: De Novo Triacylglycerol Biosynthesis TG(8:0/10:0/14:0) (SMP0026710, PW027585)